# Biosynthesis of nucleotide sugars - Rhizobium etli bv. mimosae Mim1
KEGG pathway rel01250
Organism: Rhizobium etli bv. mimosae Mim1 (Prokaryotes > Bacteria > Alphaproteobacteria > Rhizobium)
Derived from the reference map by orthology, which does not show that the pathway is active here.
Class: Pathway map

UDP-MurNAc biosynthesis, Fru-6P => UDP-MurNAc (module M00995, complete in this genome):
1) D-Fructose 6-phosphate => D-Glucosamine 6-phosphate. L-Glutamine + D-Fructose 6-phosphate <=> L-Glutamate + D-Glucosamine 6-phosphate (R00768, EC 2.6.1.16). Catalysed by glutamine---fructose-6-phosphate transaminase (isomerizing): glmS-1 (REMIM1_CH00793), glmS-2 (REMIM1_CH02099), REMIM1_CH04134.
2) D-Glucosamine 6-phosphate => alpha-D-Glucosamine 1-phosphate. alpha-D-Glucosamine 1-phosphate <=> D-Glucosamine 6-phosphate (R02060, EC 5.4.2.10). Catalysed by phosphoglucosamine mutase: glmM (REMIM1_CH03523).
3) alpha-D-Glucosamine 1-phosphate => N-Acetyl-alpha-D-glucosamine 1-phosphate. Acetyl-CoA + alpha-D-Glucosamine 1-phosphate <=> CoA + N-Acetyl-alpha-D-glucosamine 1-phosphate (R05332, EC 2.3.1.157). Catalysed by bifunctional UDP-N-acetylglucosamine pyrophosphorylase / glucosamine-1-phosphate N-acetyltransferase: glmU (REMIM1_CH02098).
4) N-Acetyl-alpha-D-glucosamine 1-phosphate => UDP-N-acetyl-alpha-D-glucosamine. UTP + N-Acetyl-alpha-D-glucosamine 1-phosphate <=> Diphosphate + UDP-N-acetyl-alpha-D-glucosamine (R00416, EC 2.7.7.23). Catalysed by bifunctional UDP-N-acetylglucosamine pyrophosphorylase / glucosamine-1-phosphate N-acetyltransferase: glmU.
5) UDP-N-acetyl-alpha-D-glucosamine => UDP-N-acetyl-3-(1-carboxyvinyl)-D-glucosamine. Phosphoenolpyruvate + UDP-N-acetyl-alpha-D-glucosamine <=> UDP-N-acetyl-3-(1-carboxyvinyl)-D-glucosamine + Orthophosphate (R00660, EC 2.5.1.7). Catalysed by UDP-N-acetylglucosamine 1-carboxyvinyltransferase: murA (REMIM1_CH00590).
6) UDP-N-acetyl-3-(1-carboxyvinyl)-D-glucosamine => UDP-N-acetylmuramate. UDP-N-acetylmuramate + NAD+ <=> UDP-N-acetyl-3-(1-carboxyvinyl)-D-glucosamine + NADH + H+ (R03191, EC 1.3.1.98). Catalysed by UDP-N-acetylmuramate dehydrogenase: murB (REMIM1_CH02893). Alternatively: UDP-N-acetylmuramate + NADP+ <=> UDP-N-acetyl-3-(1-carboxyvinyl)-D-glucosamine + NADPH + H+ (R03192, EC 1.3.1.98). Catalysed by UDP-N-acetylmuramate dehydrogenase: murB.

dTDP-L-Rha biosynthesis, Glc-1P => dTDP-L-Rha (module M00793, complete in this genome):
1) D-Glucose 1-phosphate => dTDP-glucose. dTTP + D-Glucose 1-phosphate <=> Diphosphate + dTDP-glucose (R02328, EC 2.7.7.24). Catalysed by glucose-1-phosphate thymidylyltransferase: REMIM1_CH00760, rmlA (REMIM1_CH01527).
2) dTDP-glucose => dTDP-4-oxo-6-deoxy-D-glucose. dTDP-glucose <=> dTDP-4-oxo-6-deoxy-D-glucose + H2O (R06513, EC 4.2.1.46). Catalysed by dTDP-glucose 4,6-dehydratase: rfbB (REMIM1_CH01529).
3) dTDP-4-oxo-6-deoxy-D-glucose <=> dTDP-4-dehydro-beta-L-rhamnose (R06514, EC 5.1.3.13). Catalysed by dTDP-4-dehydrorhamnose 3,5-epimerase: rfbC (REMIM1_CH01530).
4) dTDP-4-dehydro-beta-L-rhamnose => dTDP-L-rhamnose. dTDP-L-rhamnose + NADP+ <=> dTDP-4-dehydro-beta-L-rhamnose + NADPH + H+ (R02777, EC 1.1.1.133). Catalysed by dTDP-4-dehydrorhamnose reductase: rfbD (REMIM1_CH01528).

UDP-Glc biosynthesis, Glc => UDP-Glc (module M00549, complete in this genome):
1) alpha-D-Glucose => alpha-D-Glucose 6-phosphate. ATP + alpha-D-Glucose <=> ADP + alpha-D-Glucose 6-phosphate (R01786, EC 2.7.1.2). Catalysed by glucokinase: glk (REMIM1_CH00180).
2) alpha-D-Glucose 6-phosphate => D-Glucose 1-phosphate. D-Glucose 1-phosphate <=> alpha-D-Glucose 6-phosphate (R00959, EC 5.4.2.2). Catalysed by phosphoglucomutase: pgm (REMIM1_CH03672).
3) D-Glucose 1-phosphate => UDP-glucose. UTP + D-Glucose 1-phosphate <=> Diphosphate + UDP-glucose (R00289, EC 2.7.7.9). Catalysed by UTP--glucose-1-phosphate uridylyltransferase: exoN (REMIM1_CH03632).

UDP-Xyl/L-Ara biosynthesis, UDP-Glc => UDP-Xyl => UDP-L-Ala (module M00997, complete in this genome):
1) UDP-glucose => UDP-glucuronate. UDP-glucose + H2O + 2 NAD+ <=> UDP-glucuronate + 2 NADH + 2 H+ (R00286, EC 1.1.1.22). Catalysed by UDPglucose 6-dehydrogenase: rkpK (REMIM1_CH03294).
2) UDP-glucuronate => UDP-D-xylose. UDP-glucuronate <=> UDP-D-xylose + CO2 (R01384, EC 4.1.1.35). Catalysed by UDP-glucuronate decarboxylase: REMIM1_CH00071, REMIM1_CH01368, REMIM1_PA00065.
3) UDP-D-xylose <=> UDP-L-arabinose. UDP-L-arabinose <=> UDP-D-xylose (R01473, EC 5.1.3.5). Catalysed by UDP-arabinose 4-epimerase: exoB-1 (REMIM1_CH00072).

UDP-QuiNAc biosynthesis, UDP-GlcNAc => UDP-QuiNAc (module M01009, complete in this genome):
1) UDP-N-acetyl-alpha-D-glucosamine => UDP-2-acetamido-4-dehydro-2,6-dideoxyglucose. UDP-N-acetyl-alpha-D-glucosamine <=> UDP-2-acetamido-4-dehydro-2,6-dideoxyglucose + H2O (R10266, EC 4.2.1.135). Catalysed by UDP-N-acetylglucosamine 4,6-dehydratase: REMIM1_CH00792, REMIM1_PA00003.
2) UDP-2-acetamido-4-dehydro-2,6-dideoxyglucose => UDP-2-acetamido-2,6-dideoxy-alpha-D-glucose. UDP-2-acetamido-4-dehydro-2,6-dideoxyglucose + NADPH + H+ <=> UDP-2-acetamido-2,6-dideoxy-alpha-D-glucose + NADP+ (R12556, EC 1.1.1.426). Catalysed by UDP-N-acetyl-alpha-D-quinovosamine dehydrogenase: REMIM1_CH02892. Alternatively: UDP-2-acetamido-4-dehydro-2,6-dideoxyglucose + NADH + H+ <=> UDP-2-acetamido-2,6-dideoxy-alpha-D-glucose + NAD+ (R12760, EC 1.1.1.426). Catalysed by UDP-N-acetyl-alpha-D-quinovosamine dehydrogenase: REMIM1_CH02892.

GDP-L-Fuc biosynthesis, GDP-Man => GDP-L-Fuc (module M01016, complete in this genome):
1) GDP-mannose => GDP-4-dehydro-6-deoxy-D-mannose. GDP-mannose <=> GDP-4-dehydro-6-deoxy-D-mannose + H2O (R00888, EC 4.2.1.47). Catalysed by GDPmannose 4,6-dehydratase: noeL-1 (REMIM1_CH00794), noeL-2 (REMIM1_CH01359).
2) GDP-4-dehydro-6-deoxy-D-mannose => GDP-L-fucose. GDP-L-fucose + NADP+ <=> GDP-4-dehydro-6-deoxy-D-mannose + NADPH + H+ (R05692, EC 1.1.1.271). Catalysed by GDP-L-fucose synthase: REMIM1_CH00795.

CMP-KDO biosynthesis, ribulose-5P => CMP-KDO (module M00063, partly present):
1) D-Ribulose 5-phosphate => D-Arabinose 5-phosphate. D-Arabinose 5-phosphate <=> D-Ribulose 5-phosphate (R01530, EC 5.3.1.13). Catalysed by arabinose-5-phosphate isomerase: REMIM1_CH03630.
2) D-Arabinose 5-phosphate => 3-Deoxy-D-manno-octulosonate 8-phosphate. 3-Deoxy-D-manno-octulosonate 8-phosphate + Orthophosphate <=> Phosphoenolpyruvate + D-Arabinose 5-phosphate + H2O (R03254, EC 2.5.1.55). Catalysed by 2-dehydro-3-deoxyphosphooctonate aldolase (KDO 8-P synthase): kdsA (REMIM1_CH01989).
3) 3-Deoxy-D-manno-octulosonate 8-phosphate => 3-Deoxy-D-manno-octulosonate. Reaction R03350. No gene is listed for this step.
4) 3-Deoxy-D-manno-octulosonate => CMP-3-deoxy-D-manno-octulosonate. CTP + 3-Deoxy-D-manno-octulosonate <=> Diphosphate + CMP-3-deoxy-D-manno-octulosonate (R03351, EC 2.7.7.38). Catalysed by 3-deoxy-manno-octulosonate cytidylyltransferase (CMP-KDO synthetase): kdsB (REMIM1_CH00139).

GDP-D-Rha4N biosynthesis, Fru-6P => GDP-D-Rha4N (module M01006, partly present):
1) D-Fructose 6-phosphate <=> D-Mannose 6-phosphate. Reaction R00772. No gene is listed for this step.
2) D-Mannose 6-phosphate <=> D-Mannose 1-phosphate (R01818, EC 5.4.2.8). Catalysed by phosphomannomutase: noeK (REMIM1_CH03301).
3) D-Mannose 1-phosphate => GDP-mannose. GTP + D-Mannose 1-phosphate <=> Diphosphate + GDP-mannose (R00885, EC 2.7.7.13). Catalysed by mannose-1-phosphate guanylyltransferase: REMIM1_CH03302.
4) GDP-mannose => GDP-4-dehydro-6-deoxy-D-mannose. Reaction R00888 (noeL-1, noeL-2), as in step 1 of module M01016.
5) GDP-4-dehydro-6-deoxy-D-mannose => GDP-4-amino-4,6-dideoxy-alpha-D-mannose. Reaction R10460. No gene is listed for this step.

UDP-MurNAc biosynthesis, anhMurNAc => UDP-MurNAc (module M00996, partly present):
1) 1,6-Anhydro-N-acetyl-beta-muramate => N-Acetylmuramic acid 6-phosphate. ATP + 1,6-Anhydro-N-acetyl-beta-muramate + H2O <=> ADP + N-Acetylmuramic acid 6-phosphate (R12755, EC 2.7.1.170). Catalysed by anhydro-N-acetylmuramic acid kinase: anmK (REMIM1_CH02267).
2) N-Acetylmuramic acid 6-phosphate => N-Acetylmuramate. Reaction R11785. No gene is listed for this step.
3) N-Acetylmuramate => N-Acetylmuramic acid alpha-1-phosphate. N-Acetylmuramate + ATP <=> N-Acetylmuramic acid alpha-1-phosphate + ADP (R11024, EC 2.7.1.221). Catalysed by N-acetylmuramate 1-kinase: REMIM1_CH00029.
4) N-Acetylmuramic acid alpha-1-phosphate => UDP-N-acetylmuramate. N-Acetylmuramic acid alpha-1-phosphate + UTP <=> UDP-N-acetylmuramate + Diphosphate (R11025, EC 2.7.7.99). Catalysed by N-acetyl-alpha-D-muramate 1-phosphate uridylyltransferase: REMIM1_CH00028.

UDP-GalNAcA biosynthesis, UDP-GlcNAc => UDP-GalNAcA (module M01036, partly present):
1) UDP-N-acetyl-alpha-D-glucosamine => UDP-N-acetyl-2-amino-2-deoxy-D-glucuronate. UDP-N-acetyl-alpha-D-glucosamine + 2 NAD+ + H2O <=> UDP-N-acetyl-2-amino-2-deoxy-D-glucuronate + 2 NADH + 2 H+ (R00421, EC 1.1.1.136). Catalysed by UDP-N-acetyl-D-glucosamine/UDP-N-acetyl-D-galactosamine dehydrogenase: REMIM1_CH00772; UDP-N-acetyl-D-glucosamine dehydrogenase: REMIM1_PD00043.
2) UDP-N-acetyl-2-amino-2-deoxy-D-glucuronate <=> UDP-N-acetyl-D-galactosaminuronic acid. Reaction R08706. No gene is listed for this step.
3) From the substrate of step 1: UDP-N-acetyl-alpha-D-glucosamine <=> UDP-N-acetyl-D-galactosamine. Reaction R00418. No gene is listed for this step.
4) UDP-N-acetyl-D-galactosamine => UDP-N-acetyl-D-galactosaminuronic acid. UDP-N-acetyl-D-galactosamine + 2 NAD+ + H2O <=> UDP-N-acetyl-D-galactosaminuronic acid + 2 NADH + 2 H+ (R06894, EC 1.1.1.-). Catalysed by UDP-N-acetyl-D-glucosamine/UDP-N-acetyl-D-galactosamine dehydrogenase: REMIM1_CH00772.

Further reactions:
N-Acetyl-D-mannosamine 6-phosphate => N-Acetylneuraminate 9-phosphate. N-Acetylneuraminate 9-phosphate + Orthophosphate <=> N-Acetyl-D-mannosamine 6-phosphate + Phosphoenolpyruvate + H2O (R04435, EC 2.5.1.56). Catalysed by N-acetylneuraminate synthase: REMIM1_CH00773.
CDP-3,6-dideoxy-D-glucose <=> CDP-3,6-dideoxy-D-mannose (R04266, EC 5.1.3.10). Catalysed by CDP-paratose 2-epimerase: REMIM1_PA00060.
UDP-2-acetamido-3-amino-2,3-dideoxy-alpha-D-glucuronate => UDP-2,3-diacetamido-2,3-dideoxy-alpha-D-glucuronate. Acetyl-CoA + UDP-2-acetamido-3-amino-2,3-dideoxy-alpha-D-glucuronate <=> CoA + UDP-2,3-diacetamido-2,3-dideoxy-alpha-D-glucuronate (R10100, EC 2.3.1.201). Catalysed by UDP-2-acetamido-3-amino-2,3-dideoxy-glucuronate N-acetyltransferase: REMIM1_CH01371.
N-Acetyl-D-mannosamine => N-Acetylneuraminate. N-Acetylneuraminate + Orthophosphate <=> N-Acetyl-D-mannosamine + Phosphoenolpyruvate + H2O (R01804, EC 2.5.1.56). Catalysed by N-acetylneuraminate synthase: REMIM1_CH00773.
N,N'-Diacetyllegionaminate => CMP-N,N'-diacetyllegionaminate. CTP + N,N'-Diacetyllegionaminate <=> CMP-N,N'-diacetyllegionaminate + Diphosphate (R10182, EC 2.7.7.82). Catalysed by CMP-N,N'-diacetyllegionaminic acid synthase: REMIM1_CH00778.
N-Acetyl-D-glucosamine => N-Acetyl-D-glucosamine 6-phosphate. ATP + N-Acetyl-D-glucosamine <=> ADP + N-Acetyl-D-glucosamine 6-phosphate (R01201, EC 2.7.1.59). Catalysed by N-acetylglucosamine kinase: REMIM1_CH03763.
UDP-glucuronate <=> UDP-D-galacturonate (R01385, EC 5.1.3.6). Catalysed by UDP-glucuronate 4-epimerase: REMIM1_CH00771, lpsL (REMIM1_CH03305).
UDP-glucose <=> UDP-alpha-D-galactose (R00291, EC 5.1.3.2). Catalysed by UDP-glucose 4-epimerase: exoB-2 (REMIM1_CH00579), REMIM1_CH01375, REMIM1_CH03251, REMIM1_CH03559, exoB-3 (REMIM1_CH04078).
D-Glucose 1-phosphate => ADP-glucose. ATP + D-Glucose 1-phosphate <=> Diphosphate + ADP-glucose (R00948, EC 2.7.7.27). Catalysed by glucose-1-phosphate adenylyltransferase: glgC (REMIM1_CH03670).
dTDP-6-deoxy-beta-L-talose <=> dTDP-L-rhamnose (R10279, EC 5.1.3.25). Catalysed by dTDP-L-rhamnose 4-epimerase: REMIM1_PA00059.
alpha-D-Glucose 6-phosphate <=> D-Fructose 6-phosphate (R13199, EC 5.3.1.9). Catalysed by glucose-6-phosphate isomerase: pgi (REMIM1_CH00489).
UDP-glucose => UDP-6-sulfoquinovose. UDP-glucose + Sulfite <=> UDP-6-sulfoquinovose + H2O (R05775, EC 3.13.1.1). Catalysed by UDP-sulfoquinovose synthase: REMIM1_CH03534.
N-Acetyl-D-glucosamine => N-Acetyl-alpha-D-glucosamine 1-phosphate. N-Acetyl-D-glucosamine + ATP <=> N-Acetyl-alpha-D-glucosamine 1-phosphate + ADP (R08968, EC 2.7.1.162, 2.7.1.-). Catalysed by N-acetylmuramate 1-kinase: REMIM1_CH00029.
D-Fructose => D-Fructose 6-phosphate. ATP + D-Fructose <=> ADP + D-Fructose 6-phosphate (R00760, EC 2.7.1.4). Catalysed by fructokinase: frk (REMIM1_CH00487).

Modules complete in this genome:
UDP-Glc biosynthesis, Glc => UDP-Glc (M00549)
dTDP-L-Rha biosynthesis, Glc-1P => dTDP-L-Rha (M00793)
UDP-GlcNAc biosynthesis, prokaryotes, Fru-6P => UDP-GlcNAc (M00909)
UDP-MurNAc biosynthesis, Fru-6P => UDP-MurNAc (M00995)
GDP-L-Fuc biosynthesis, GDP-Man => GDP-L-Fuc (M01016)
UDP-Xyl/L-Ara biosynthesis, UDP-Glc => UDP-Xyl => UDP-L-Ala (M00997)
UDP-GlcA/GalA biosynthesis, UDP-Glc => UDP-GlcA => UDP-GalA (M00999)
UDP-QuiNAc biosynthesis, UDP-GlcNAc => UDP-QuiNAc (M01009)
